coenzyme A biosynthesis II (eukaryotic) in Phenylobacterium zucineum
Subsystem of Phenylobacterium-zucineum (paromita98/RECONSTRUCTION-OF-GENOME-SCALE-METABOLIC-MODEL), a genome-scale metabolic model of Phenylobacterium zucineum. It holds 3 reactions and 2 genes.

1. N-[(R)-4'-Phosphopantothenoyl]-L-cysteine carboxy-lyase (rxn02341_c0), EC 4.1.1.36
   H+ + (R)-4'-Phosphopantothenoyl-L-cysteine -> CO2 + Phosphopantetheine  (cytosol)
   Genes: NC_011144_1_3876204_3875080

2. ATP:pantetheine-4'-phosphate adenylyltransferase (rxn02175_c0), EC 2.7.7.3
   ATP + Phosphopantetheine <-> Dephospho-CoA + PPi  (cytosol)

3. ATP:dephospho-CoA 3'-phosphotransferase (rxn00100_c0), EC 2.7.1.24
   ATP + Dephospho-CoA -> H+ + ADP + CoA  (cytosol)
   Genes: NC_011144_1_2320_2895